One subsystem of HMR_ecModel (SysBioChalmers/EnzymeConstrained_humanModels), a genome-scale metabolic model of an organism or community that the file does not name: 23767 reactions (part 99 of 108).
The model file names no subsystems; reactions are grouped by the subsystem or pathway that their identifiers have in BiGG, VMH, KEGG or MetaCyc, so a group may be only a fragment of its pathway.

reaction | equation | compartment | EC | gene rule | PMID
(reversible) (No1) | 0.00957854 prot_O60488 [extracellular] + pmet_HMR_1159_REV [endoplasmic reticulum] -> 5-oxo-12(R)-hydroxy-eicosa-(8E,10E,14Z)-trienoyl-CoA [endoplasmic reticulum] + AMP [endoplasmic reticulum] + PPi [endoplasmic reticulum] | several | - | - | -
(reversible) (No2) | 0.00957854 prot_Q96GR2 [extracellular] + pmet_HMR_1159_REV [endoplasmic reticulum] -> 5-oxo-12(R)-hydroxy-eicosa-(8E,10E,14Z)-trienoyl-CoA [endoplasmic reticulum] + AMP [endoplasmic reticulum] + PPi [endoplasmic reticulum] | several | - | - | -
(reversible) (No3) | 0.00957854 prot_O95573 [extracellular] + pmet_HMR_1159_REV [endoplasmic reticulum] -> 5-oxo-12(R)-hydroxy-eicosa-(8E,10E,14Z)-trienoyl-CoA [endoplasmic reticulum] + AMP [endoplasmic reticulum] + PPi [endoplasmic reticulum] | several | - | - | -
(reversible) (No4) | 0.00957854 prot_Q5FVE4 [extracellular] + pmet_HMR_1159_REV [endoplasmic reticulum] -> 5-oxo-12(R)-hydroxy-eicosa-(8E,10E,14Z)-trienoyl-CoA [endoplasmic reticulum] + AMP [endoplasmic reticulum] + PPi [endoplasmic reticulum] | several | - | - | -
(reversible) (No5) | 0.00957854 prot_O14975 [extracellular] + pmet_HMR_1159_REV [endoplasmic reticulum] -> 5-oxo-12(R)-hydroxy-eicosa-(8E,10E,14Z)-trienoyl-CoA [endoplasmic reticulum] + AMP [endoplasmic reticulum] + PPi [endoplasmic reticulum] | several | - | - | -
(reversible) (No6) | 0.00957854 prot_P33121 [extracellular] + pmet_HMR_1159_REV [endoplasmic reticulum] -> 5-oxo-12(R)-hydroxy-eicosa-(8E,10E,14Z)-trienoyl-CoA [endoplasmic reticulum] + AMP [endoplasmic reticulum] + PPi [endoplasmic reticulum] | several | - | - | -
(reversible) (No7) | 0.00957854 prot_Q9UKU0 [extracellular] + pmet_HMR_1159_REV [endoplasmic reticulum] -> 5-oxo-12(R)-hydroxy-eicosa-(8E,10E,14Z)-trienoyl-CoA [endoplasmic reticulum] + AMP [endoplasmic reticulum] + PPi [endoplasmic reticulum] | several | - | - | -
(reversible) (No8) | 0.00957854 prot_Q9ULC5 [extracellular] + pmet_HMR_1159_REV [endoplasmic reticulum] -> 5-oxo-12(R)-hydroxy-eicosa-(8E,10E,14Z)-trienoyl-CoA [endoplasmic reticulum] + AMP [endoplasmic reticulum] + PPi [endoplasmic reticulum] | several | - | - | -
(reversible) (No1) | 0.00957854 prot_O60488 [extracellular] + pmet_HMR_1160_REV [peroxisome] -> 5-oxo-12(R)-hydroxy-eicosa-(8E,10E,14Z)-trienoyl-CoA [peroxisome] + AMP [peroxisome] + PPi [peroxisome] | several | - | - | -
(reversible) (No2) | 0.00957854 prot_Q96GR2 [extracellular] + pmet_HMR_1160_REV [peroxisome] -> 5-oxo-12(R)-hydroxy-eicosa-(8E,10E,14Z)-trienoyl-CoA [peroxisome] + AMP [peroxisome] + PPi [peroxisome] | several | - | - | -
(reversible) (No3) | 0.00957854 prot_O95573 [extracellular] + pmet_HMR_1160_REV [peroxisome] -> 5-oxo-12(R)-hydroxy-eicosa-(8E,10E,14Z)-trienoyl-CoA [peroxisome] + AMP [peroxisome] + PPi [peroxisome] | several | - | - | -
(reversible) (No4) | 0.00957854 prot_Q5FVE4 [extracellular] + pmet_HMR_1160_REV [peroxisome] -> 5-oxo-12(R)-hydroxy-eicosa-(8E,10E,14Z)-trienoyl-CoA [peroxisome] + AMP [peroxisome] + PPi [peroxisome] | several | - | - | -
(reversible) (No5) | 0.00957854 prot_O14975 [extracellular] + pmet_HMR_1160_REV [peroxisome] -> 5-oxo-12(R)-hydroxy-eicosa-(8E,10E,14Z)-trienoyl-CoA [peroxisome] + AMP [peroxisome] + PPi [peroxisome] | several | - | - | -
(reversible) (No6) | 0.00957854 prot_P33121 [extracellular] + pmet_HMR_1160_REV [peroxisome] -> 5-oxo-12(R)-hydroxy-eicosa-(8E,10E,14Z)-trienoyl-CoA [peroxisome] + AMP [peroxisome] + PPi [peroxisome] | several | - | - | -
(reversible) (No7) | 0.00957854 prot_Q9UKU0 [extracellular] + pmet_HMR_1160_REV [peroxisome] -> 5-oxo-12(R)-hydroxy-eicosa-(8E,10E,14Z)-trienoyl-CoA [peroxisome] + AMP [peroxisome] + PPi [peroxisome] | several | - | - | -
(reversible) (No8) | 0.00957854 prot_Q9ULC5 [extracellular] + pmet_HMR_1160_REV [peroxisome] -> 5-oxo-12(R)-hydroxy-eicosa-(8E,10E,14Z)-trienoyl-CoA [peroxisome] + AMP [peroxisome] + PPi [peroxisome] | several | - | - | -
(reversible) (No1) | 1.14312e-06 prot_Q9BTZ2 [extracellular] + pmet_HMR_1190_REV [cytosol] -> 5-oxo-(6E)-12-epi-LTB4 [cytosol] + H+ [cytosol] + NADPH [cytosol] | several | - | - | -
(reversible) (No2) | 1.14312e-06 prot_P16152 [extracellular] + pmet_HMR_1190_REV [cytosol] -> 5-oxo-(6E)-12-epi-LTB4 [cytosol] + H+ [cytosol] + NADPH [cytosol] | several | - | - | -
(reversible) (No3) | 1.14312e-06 prot_O75828 [extracellular] + pmet_HMR_1190_REV [cytosol] -> 5-oxo-(6E)-12-epi-LTB4 [cytosol] + H+ [cytosol] + NADPH [cytosol] | several | - | - | -
(reversible) (No1) | 1.14312e-06 prot_Q9BTZ2 [extracellular] + pmet_HMR_1191_REV [mitochondria] -> 5-oxo-(6E)-12-epi-LTB4 [mitochondria] + H+ [mitochondria] + NADPH [mitochondria] | several | - | - | -
(reversible) (No2) | 1.14312e-06 prot_P16152 [extracellular] + pmet_HMR_1191_REV [mitochondria] -> 5-oxo-(6E)-12-epi-LTB4 [mitochondria] + H+ [mitochondria] + NADPH [mitochondria] | several | - | - | -
(reversible) (No3) | 1.14312e-06 prot_O75828 [extracellular] + pmet_HMR_1191_REV [mitochondria] -> 5-oxo-(6E)-12-epi-LTB4 [mitochondria] + H+ [mitochondria] + NADPH [mitochondria] | several | - | - | -
(reversible) (No1) | 1.14312e-06 prot_Q9BTZ2 [extracellular] + pmet_HMR_1192_REV [peroxisome] -> 5-oxo-(6E)-12-epi-LTB4 [peroxisome] + H+ [peroxisome] + NADPH [peroxisome] | several | - | - | -
(reversible) (No2) | 1.14312e-06 prot_P16152 [extracellular] + pmet_HMR_1192_REV [peroxisome] -> 5-oxo-(6E)-12-epi-LTB4 [peroxisome] + H+ [peroxisome] + NADPH [peroxisome] | several | - | - | -
(reversible) (No3) | 1.14312e-06 prot_O75828 [extracellular] + pmet_HMR_1192_REV [peroxisome] -> 5-oxo-(6E)-12-epi-LTB4 [peroxisome] + H+ [peroxisome] + NADPH [peroxisome] | several | - | - | -
(reversible) (No1) | 2.26943e-06 prot_Q9HB55 [extracellular] + pmet_HMR_1193_REV [cytosol] -> 5-oxo-(6E)-12-epi-LTB4 [cytosol] + H+ [cytosol] + NADPH [cytosol] | several | - | - | -
(reversible) (No2) | 2.26943e-06 prot_P10635 [extracellular] + pmet_HMR_1193_REV [cytosol] -> 5-oxo-(6E)-12-epi-LTB4 [cytosol] + H+ [cytosol] + NADPH [cytosol] | several | - | - | -
(reversible) (No3) | 2.26943e-06 prot_P20815 [extracellular] + pmet_HMR_1193_REV [cytosol] -> 5-oxo-(6E)-12-epi-LTB4 [cytosol] + H+ [cytosol] + NADPH [cytosol] | several | - | - | -
(reversible) (No4) | 2.26943e-06 prot_P33260 [extracellular] + pmet_HMR_1193_REV [cytosol] -> 5-oxo-(6E)-12-epi-LTB4 [cytosol] + H+ [cytosol] + NADPH [cytosol] | several | - | - | -
(reversible) (No5) | 2.89352e-06 prot_P05181 [extracellular] + pmet_HMR_1193_REV [cytosol] -> 5-oxo-(6E)-12-epi-LTB4 [cytosol] + H+ [cytosol] + NADPH [cytosol] | several | - | - | -
(reversible) (No6) | 2.26943e-06 prot_P51589 [extracellular] + pmet_HMR_1193_REV [cytosol] -> 5-oxo-(6E)-12-epi-LTB4 [cytosol] + H+ [cytosol] + NADPH [cytosol] | several | - | - | -
(reversible) (No7) | 6.94444e-05 prot_P11511 [extracellular] + pmet_HMR_1193_REV [cytosol] -> 5-oxo-(6E)-12-epi-LTB4 [cytosol] + H+ [cytosol] + NADPH [cytosol] | several | - | - | -
(reversible) (No8) | 2.26943e-06 prot_Q16678 [extracellular] + pmet_HMR_1193_REV [cytosol] -> 5-oxo-(6E)-12-epi-LTB4 [cytosol] + H+ [cytosol] + NADPH [cytosol] | several | - | - | -
(reversible) (No9) | 2.89352e-06 prot_P11712 [extracellular] + pmet_HMR_1193_REV [cytosol] -> 5-oxo-(6E)-12-epi-LTB4 [cytosol] + H+ [cytosol] + NADPH [cytosol] | several | - | - | -
(reversible) (No10) | 2.26943e-06 prot_P10632 [extracellular] + pmet_HMR_1193_REV [cytosol] -> 5-oxo-(6E)-12-epi-LTB4 [cytosol] + H+ [cytosol] + NADPH [cytosol] | several | - | - | -
(reversible) (No11) | 2.26943e-06 prot_P04798 [extracellular] + pmet_HMR_1193_REV [cytosol] -> 5-oxo-(6E)-12-epi-LTB4 [cytosol] + H+ [cytosol] + NADPH [cytosol] | several | - | - | -
(reversible) (No12) | 2.26943e-06 prot_P05177 [extracellular] + pmet_HMR_1193_REV [cytosol] -> 5-oxo-(6E)-12-epi-LTB4 [cytosol] + H+ [cytosol] + NADPH [cytosol] | several | - | - | -
(reversible) (No13) | 2.26943e-06 prot_P13584 [extracellular] + pmet_HMR_1193_REV [cytosol] -> 5-oxo-(6E)-12-epi-LTB4 [cytosol] + H+ [cytosol] + NADPH [cytosol] | several | - | - | -
(reversible) (No14) | 2.26943e-06 prot_Q7Z449 [extracellular] + pmet_HMR_1193_REV [cytosol] -> 5-oxo-(6E)-12-epi-LTB4 [cytosol] + H+ [cytosol] + NADPH [cytosol] | several | - | - | -
(reversible) (No15) | 2.89352e-06 prot_P08684 [extracellular] + pmet_HMR_1193_REV [cytosol] -> 5-oxo-(6E)-12-epi-LTB4 [cytosol] + H+ [cytosol] + NADPH [cytosol] | several | - | - | -
(reversible) (No16) | 2.26943e-06 prot_P24462 [extracellular] + pmet_HMR_1193_REV [cytosol] -> 5-oxo-(6E)-12-epi-LTB4 [cytosol] + H+ [cytosol] + NADPH [cytosol] | several | - | - | -
(reversible) (No17) | 2.89352e-06 prot_P33261 [extracellular] + pmet_HMR_1193_REV [cytosol] -> 5-oxo-(6E)-12-epi-LTB4 [cytosol] + H+ [cytosol] + NADPH [cytosol] | several | - | - | -
(reversible) (No18) | 2.26943e-06 prot_Q96SQ9 [extracellular] + pmet_HMR_1193_REV [cytosol] -> 5-oxo-(6E)-12-epi-LTB4 [cytosol] + H+ [cytosol] + NADPH [cytosol] | several | - | - | -
(reversible) (No19) | 2.89352e-06 prot_Q9HBI6 [extracellular] + pmet_HMR_1193_REV [cytosol] -> 5-oxo-(6E)-12-epi-LTB4 [cytosol] + H+ [cytosol] + NADPH [cytosol] | several | - | - | -
(reversible) (No20) | 2.26943e-06 prot_Q86W10 [extracellular] + pmet_HMR_1193_REV [cytosol] -> 5-oxo-(6E)-12-epi-LTB4 [cytosol] + H+ [cytosol] + NADPH [cytosol] | several | - | - | -
(reversible) (No21) | 2.26943e-06 prot_Q9HCS2 [extracellular] + pmet_HMR_1193_REV [cytosol] -> 5-oxo-(6E)-12-epi-LTB4 [cytosol] + H+ [cytosol] + NADPH [cytosol] | several | - | - | -
(reversible) (No22) | 2.26943e-06 prot_Q8N118 [extracellular] + pmet_HMR_1193_REV [cytosol] -> 5-oxo-(6E)-12-epi-LTB4 [cytosol] + H+ [cytosol] + NADPH [cytosol] | several | - | - | -
(reversible) (No23) | 2.26943e-06 prot_P98187 [extracellular] + pmet_HMR_1193_REV [cytosol] -> 5-oxo-(6E)-12-epi-LTB4 [cytosol] + H+ [cytosol] + NADPH [cytosol] | several | - | - | -
(reversible) (No24) | 2.89352e-06 prot_P20813 [extracellular] + pmet_HMR_1193_REV [cytosol] -> 5-oxo-(6E)-12-epi-LTB4 [cytosol] + H+ [cytosol] + NADPH [cytosol] | several | - | - | -
(reversible) (No25) | 2.26943e-06 prot_P24903 [extracellular] + pmet_HMR_1193_REV [cytosol] -> 5-oxo-(6E)-12-epi-LTB4 [cytosol] + H+ [cytosol] + NADPH [cytosol] | several | - | - | -
(reversible) (No26) | 2.26943e-06 prot_Q16696 [extracellular] + pmet_HMR_1193_REV [cytosol] -> 5-oxo-(6E)-12-epi-LTB4 [cytosol] + H+ [cytosol] + NADPH [cytosol] | several | - | - | -
(reversible) (No27) | 2.26943e-06 prot_P20853 [extracellular] + pmet_HMR_1193_REV [cytosol] -> 5-oxo-(6E)-12-epi-LTB4 [cytosol] + H+ [cytosol] + NADPH [cytosol] | several | - | - | -
(reversible) (No28) | 2.89352e-06 prot_P11509 [extracellular] + pmet_HMR_1193_REV [cytosol] -> 5-oxo-(6E)-12-epi-LTB4 [cytosol] + H+ [cytosol] + NADPH [cytosol] | several | - | - | -
(reversible) (No1) | 2.26943e-06 prot_Q9HB55 [extracellular] + pmet_HMR_1194_REV [mitochondria] -> 5-oxo-(6E)-12-epi-LTB4 [mitochondria] + H+ [mitochondria] + NADPH [mitochondria] | several | - | - | -
(reversible) (No2) | 2.26943e-06 prot_P10635 [extracellular] + pmet_HMR_1194_REV [mitochondria] -> 5-oxo-(6E)-12-epi-LTB4 [mitochondria] + H+ [mitochondria] + NADPH [mitochondria] | several | - | - | -
(reversible) (No3) | 2.26943e-06 prot_P20815 [extracellular] + pmet_HMR_1194_REV [mitochondria] -> 5-oxo-(6E)-12-epi-LTB4 [mitochondria] + H+ [mitochondria] + NADPH [mitochondria] | several | - | - | -
(reversible) (No4) | 2.26943e-06 prot_P33260 [extracellular] + pmet_HMR_1194_REV [mitochondria] -> 5-oxo-(6E)-12-epi-LTB4 [mitochondria] + H+ [mitochondria] + NADPH [mitochondria] | several | - | - | -
(reversible) (No5) | 2.89352e-06 prot_P05181 [extracellular] + pmet_HMR_1194_REV [mitochondria] -> 5-oxo-(6E)-12-epi-LTB4 [mitochondria] + H+ [mitochondria] + NADPH [mitochondria] | several | - | - | -
(reversible) (No6) | 2.26943e-06 prot_P51589 [extracellular] + pmet_HMR_1194_REV [mitochondria] -> 5-oxo-(6E)-12-epi-LTB4 [mitochondria] + H+ [mitochondria] + NADPH [mitochondria] | several | - | - | -
(reversible) (No7) | 6.94444e-05 prot_P11511 [extracellular] + pmet_HMR_1194_REV [mitochondria] -> 5-oxo-(6E)-12-epi-LTB4 [mitochondria] + H+ [mitochondria] + NADPH [mitochondria] | several | - | - | -
(reversible) (No8) | 2.26943e-06 prot_Q16678 [extracellular] + pmet_HMR_1194_REV [mitochondria] -> 5-oxo-(6E)-12-epi-LTB4 [mitochondria] + H+ [mitochondria] + NADPH [mitochondria] | several | - | - | -
(reversible) (No9) | 2.89352e-06 prot_P11712 [extracellular] + pmet_HMR_1194_REV [mitochondria] -> 5-oxo-(6E)-12-epi-LTB4 [mitochondria] + H+ [mitochondria] + NADPH [mitochondria] | several | - | - | -
(reversible) (No10) | 2.26943e-06 prot_P10632 [extracellular] + pmet_HMR_1194_REV [mitochondria] -> 5-oxo-(6E)-12-epi-LTB4 [mitochondria] + H+ [mitochondria] + NADPH [mitochondria] | several | - | - | -
(reversible) (No11) | 2.26943e-06 prot_P04798 [extracellular] + pmet_HMR_1194_REV [mitochondria] -> 5-oxo-(6E)-12-epi-LTB4 [mitochondria] + H+ [mitochondria] + NADPH [mitochondria] | several | - | - | -
(reversible) (No12) | 2.26943e-06 prot_P05177 [extracellular] + pmet_HMR_1194_REV [mitochondria] -> 5-oxo-(6E)-12-epi-LTB4 [mitochondria] + H+ [mitochondria] + NADPH [mitochondria] | several | - | - | -
(reversible) (No13) | 2.26943e-06 prot_P13584 [extracellular] + pmet_HMR_1194_REV [mitochondria] -> 5-oxo-(6E)-12-epi-LTB4 [mitochondria] + H+ [mitochondria] + NADPH [mitochondria] | several | - | - | -
(reversible) (No14) | 2.26943e-06 prot_Q7Z449 [extracellular] + pmet_HMR_1194_REV [mitochondria] -> 5-oxo-(6E)-12-epi-LTB4 [mitochondria] + H+ [mitochondria] + NADPH [mitochondria] | several | - | - | -
(reversible) (No15) | 2.89352e-06 prot_P08684 [extracellular] + pmet_HMR_1194_REV [mitochondria] -> 5-oxo-(6E)-12-epi-LTB4 [mitochondria] + H+ [mitochondria] + NADPH [mitochondria] | several | - | - | -
(reversible) (No16) | 2.26943e-06 prot_P24462 [extracellular] + pmet_HMR_1194_REV [mitochondria] -> 5-oxo-(6E)-12-epi-LTB4 [mitochondria] + H+ [mitochondria] + NADPH [mitochondria] | several | - | - | -
(reversible) (No17) | 2.89352e-06 prot_P33261 [extracellular] + pmet_HMR_1194_REV [mitochondria] -> 5-oxo-(6E)-12-epi-LTB4 [mitochondria] + H+ [mitochondria] + NADPH [mitochondria] | several | - | - | -
(reversible) (No18) | 2.26943e-06 prot_Q96SQ9 [extracellular] + pmet_HMR_1194_REV [mitochondria] -> 5-oxo-(6E)-12-epi-LTB4 [mitochondria] + H+ [mitochondria] + NADPH [mitochondria] | several | - | - | -
(reversible) (No19) | 2.89352e-06 prot_Q9HBI6 [extracellular] + pmet_HMR_1194_REV [mitochondria] -> 5-oxo-(6E)-12-epi-LTB4 [mitochondria] + H+ [mitochondria] + NADPH [mitochondria] | several | - | - | -
(reversible) (No20) | 2.26943e-06 prot_Q86W10 [extracellular] + pmet_HMR_1194_REV [mitochondria] -> 5-oxo-(6E)-12-epi-LTB4 [mitochondria] + H+ [mitochondria] + NADPH [mitochondria] | several | - | - | -
(reversible) (No21) | 2.26943e-06 prot_Q9HCS2 [extracellular] + pmet_HMR_1194_REV [mitochondria] -> 5-oxo-(6E)-12-epi-LTB4 [mitochondria] + H+ [mitochondria] + NADPH [mitochondria] | several | - | - | -
(reversible) (No22) | 2.26943e-06 prot_Q8N118 [extracellular] + pmet_HMR_1194_REV [mitochondria] -> 5-oxo-(6E)-12-epi-LTB4 [mitochondria] + H+ [mitochondria] + NADPH [mitochondria] | several | - | - | -
(reversible) (No23) | 2.26943e-06 prot_P98187 [extracellular] + pmet_HMR_1194_REV [mitochondria] -> 5-oxo-(6E)-12-epi-LTB4 [mitochondria] + H+ [mitochondria] + NADPH [mitochondria] | several | - | - | -
(reversible) (No24) | 2.89352e-06 prot_P20813 [extracellular] + pmet_HMR_1194_REV [mitochondria] -> 5-oxo-(6E)-12-epi-LTB4 [mitochondria] + H+ [mitochondria] + NADPH [mitochondria] | several | - | - | -
(reversible) (No25) | 2.26943e-06 prot_P24903 [extracellular] + pmet_HMR_1194_REV [mitochondria] -> 5-oxo-(6E)-12-epi-LTB4 [mitochondria] + H+ [mitochondria] + NADPH [mitochondria] | several | - | - | -
(reversible) (No26) | 2.26943e-06 prot_Q16696 [extracellular] + pmet_HMR_1194_REV [mitochondria] -> 5-oxo-(6E)-12-epi-LTB4 [mitochondria] + H+ [mitochondria] + NADPH [mitochondria] | several | - | - | -
(reversible) (No27) | 2.26943e-06 prot_P20853 [extracellular] + pmet_HMR_1194_REV [mitochondria] -> 5-oxo-(6E)-12-epi-LTB4 [mitochondria] + H+ [mitochondria] + NADPH [mitochondria] | several | - | - | -
(reversible) (No28) | 2.89352e-06 prot_P11509 [extracellular] + pmet_HMR_1194_REV [mitochondria] -> 5-oxo-(6E)-12-epi-LTB4 [mitochondria] + H+ [mitochondria] + NADPH [mitochondria] | several | - | - | -
(reversible) (No1) | 2.26943e-06 prot_Q9HB55 [extracellular] + pmet_HMR_1195_REV [endoplasmic reticulum] -> 5-oxo-(6E)-12-epi-LTB4 [endoplasmic reticulum] + H+ [endoplasmic reticulum] + NADPH [endoplasmic reticulum] | several | - | - | -
(reversible) (No2) | 2.26943e-06 prot_P10635 [extracellular] + pmet_HMR_1195_REV [endoplasmic reticulum] -> 5-oxo-(6E)-12-epi-LTB4 [endoplasmic reticulum] + H+ [endoplasmic reticulum] + NADPH [endoplasmic reticulum] | several | - | - | -
(reversible) (No3) | 2.26943e-06 prot_P20815 [extracellular] + pmet_HMR_1195_REV [endoplasmic reticulum] -> 5-oxo-(6E)-12-epi-LTB4 [endoplasmic reticulum] + H+ [endoplasmic reticulum] + NADPH [endoplasmic reticulum] | several | - | - | -
(reversible) (No4) | 2.26943e-06 prot_P33260 [extracellular] + pmet_HMR_1195_REV [endoplasmic reticulum] -> 5-oxo-(6E)-12-epi-LTB4 [endoplasmic reticulum] + H+ [endoplasmic reticulum] + NADPH [endoplasmic reticulum] | several | - | - | -
(reversible) (No5) | 2.89352e-06 prot_P05181 [extracellular] + pmet_HMR_1195_REV [endoplasmic reticulum] -> 5-oxo-(6E)-12-epi-LTB4 [endoplasmic reticulum] + H+ [endoplasmic reticulum] + NADPH [endoplasmic reticulum] | several | - | - | -
(reversible) (No6) | 2.26943e-06 prot_P51589 [extracellular] + pmet_HMR_1195_REV [endoplasmic reticulum] -> 5-oxo-(6E)-12-epi-LTB4 [endoplasmic reticulum] + H+ [endoplasmic reticulum] + NADPH [endoplasmic reticulum] | several | - | - | -
(reversible) (No7) | 6.94444e-05 prot_P11511 [extracellular] + pmet_HMR_1195_REV [endoplasmic reticulum] -> 5-oxo-(6E)-12-epi-LTB4 [endoplasmic reticulum] + H+ [endoplasmic reticulum] + NADPH [endoplasmic reticulum] | several | - | - | -
(reversible) (No8) | 2.26943e-06 prot_Q16678 [extracellular] + pmet_HMR_1195_REV [endoplasmic reticulum] -> 5-oxo-(6E)-12-epi-LTB4 [endoplasmic reticulum] + H+ [endoplasmic reticulum] + NADPH [endoplasmic reticulum] | several | - | - | -
(reversible) (No9) | 2.89352e-06 prot_P11712 [extracellular] + pmet_HMR_1195_REV [endoplasmic reticulum] -> 5-oxo-(6E)-12-epi-LTB4 [endoplasmic reticulum] + H+ [endoplasmic reticulum] + NADPH [endoplasmic reticulum] | several | - | - | -
(reversible) (No10) | 2.26943e-06 prot_P10632 [extracellular] + pmet_HMR_1195_REV [endoplasmic reticulum] -> 5-oxo-(6E)-12-epi-LTB4 [endoplasmic reticulum] + H+ [endoplasmic reticulum] + NADPH [endoplasmic reticulum] | several | - | - | -
(reversible) (No11) | 2.26943e-06 prot_P04798 [extracellular] + pmet_HMR_1195_REV [endoplasmic reticulum] -> 5-oxo-(6E)-12-epi-LTB4 [endoplasmic reticulum] + H+ [endoplasmic reticulum] + NADPH [endoplasmic reticulum] | several | - | - | -
(reversible) (No12) | 2.26943e-06 prot_P05177 [extracellular] + pmet_HMR_1195_REV [endoplasmic reticulum] -> 5-oxo-(6E)-12-epi-LTB4 [endoplasmic reticulum] + H+ [endoplasmic reticulum] + NADPH [endoplasmic reticulum] | several | - | - | -
(reversible) (No13) | 2.26943e-06 prot_P13584 [extracellular] + pmet_HMR_1195_REV [endoplasmic reticulum] -> 5-oxo-(6E)-12-epi-LTB4 [endoplasmic reticulum] + H+ [endoplasmic reticulum] + NADPH [endoplasmic reticulum] | several | - | - | -
(reversible) (No14) | 2.26943e-06 prot_Q7Z449 [extracellular] + pmet_HMR_1195_REV [endoplasmic reticulum] -> 5-oxo-(6E)-12-epi-LTB4 [endoplasmic reticulum] + H+ [endoplasmic reticulum] + NADPH [endoplasmic reticulum] | several | - | - | -
(reversible) (No15) | 2.89352e-06 prot_P08684 [extracellular] + pmet_HMR_1195_REV [endoplasmic reticulum] -> 5-oxo-(6E)-12-epi-LTB4 [endoplasmic reticulum] + H+ [endoplasmic reticulum] + NADPH [endoplasmic reticulum] | several | - | - | -
(reversible) (No16) | 2.26943e-06 prot_P24462 [extracellular] + pmet_HMR_1195_REV [endoplasmic reticulum] -> 5-oxo-(6E)-12-epi-LTB4 [endoplasmic reticulum] + H+ [endoplasmic reticulum] + NADPH [endoplasmic reticulum] | several | - | - | -
(reversible) (No17) | 2.89352e-06 prot_P33261 [extracellular] + pmet_HMR_1195_REV [endoplasmic reticulum] -> 5-oxo-(6E)-12-epi-LTB4 [endoplasmic reticulum] + H+ [endoplasmic reticulum] + NADPH [endoplasmic reticulum] | several | - | - | -
(reversible) (No18) | 2.26943e-06 prot_Q96SQ9 [extracellular] + pmet_HMR_1195_REV [endoplasmic reticulum] -> 5-oxo-(6E)-12-epi-LTB4 [endoplasmic reticulum] + H+ [endoplasmic reticulum] + NADPH [endoplasmic reticulum] | several | - | - | -
(reversible) (No19) | 2.89352e-06 prot_Q9HBI6 [extracellular] + pmet_HMR_1195_REV [endoplasmic reticulum] -> 5-oxo-(6E)-12-epi-LTB4 [endoplasmic reticulum] + H+ [endoplasmic reticulum] + NADPH [endoplasmic reticulum] | several | - | - | -
(reversible) (No20) | 2.26943e-06 prot_Q86W10 [extracellular] + pmet_HMR_1195_REV [endoplasmic reticulum] -> 5-oxo-(6E)-12-epi-LTB4 [endoplasmic reticulum] + H+ [endoplasmic reticulum] + NADPH [endoplasmic reticulum] | several | - | - | -
(reversible) (No21) | 2.26943e-06 prot_Q9HCS2 [extracellular] + pmet_HMR_1195_REV [endoplasmic reticulum] -> 5-oxo-(6E)-12-epi-LTB4 [endoplasmic reticulum] + H+ [endoplasmic reticulum] + NADPH [endoplasmic reticulum] | several | - | - | -
(reversible) (No22) | 2.26943e-06 prot_Q8N118 [extracellular] + pmet_HMR_1195_REV [endoplasmic reticulum] -> 5-oxo-(6E)-12-epi-LTB4 [endoplasmic reticulum] + H+ [endoplasmic reticulum] + NADPH [endoplasmic reticulum] | several | - | - | -
(reversible) (No23) | 2.26943e-06 prot_P98187 [extracellular] + pmet_HMR_1195_REV [endoplasmic reticulum] -> 5-oxo-(6E)-12-epi-LTB4 [endoplasmic reticulum] + H+ [endoplasmic reticulum] + NADPH [endoplasmic reticulum] | several | - | - | -
(reversible) (No24) | 2.89352e-06 prot_P20813 [extracellular] + pmet_HMR_1195_REV [endoplasmic reticulum] -> 5-oxo-(6E)-12-epi-LTB4 [endoplasmic reticulum] + H+ [endoplasmic reticulum] + NADPH [endoplasmic reticulum] | several | - | - | -
(reversible) (No25) | 2.26943e-06 prot_P24903 [extracellular] + pmet_HMR_1195_REV [endoplasmic reticulum] -> 5-oxo-(6E)-12-epi-LTB4 [endoplasmic reticulum] + H+ [endoplasmic reticulum] + NADPH [endoplasmic reticulum] | several | - | - | -
(reversible) (No26) | 2.26943e-06 prot_Q16696 [extracellular] + pmet_HMR_1195_REV [endoplasmic reticulum] -> 5-oxo-(6E)-12-epi-LTB4 [endoplasmic reticulum] + H+ [endoplasmic reticulum] + NADPH [endoplasmic reticulum] | several | - | - | -
(reversible) (No27) | 2.26943e-06 prot_P20853 [extracellular] + pmet_HMR_1195_REV [endoplasmic reticulum] -> 5-oxo-(6E)-12-epi-LTB4 [endoplasmic reticulum] + H+ [endoplasmic reticulum] + NADPH [endoplasmic reticulum] | several | - | - | -
(reversible) (No28) | 2.89352e-06 prot_P11509 [extracellular] + pmet_HMR_1195_REV [endoplasmic reticulum] -> 5-oxo-(6E)-12-epi-LTB4 [endoplasmic reticulum] + H+ [endoplasmic reticulum] + NADPH [endoplasmic reticulum] | several | - | - | -
(reversible) (No1) | 2.26943e-06 prot_Q9HB55 [extracellular] + pmet_HMR_1196_REV [peroxisome] -> 5-oxo-(6E)-12-epi-LTB4 [peroxisome] + H+ [peroxisome] + NADPH [peroxisome] | several | - | - | -
(reversible) (No2) | 2.26943e-06 prot_P10635 [extracellular] + pmet_HMR_1196_REV [peroxisome] -> 5-oxo-(6E)-12-epi-LTB4 [peroxisome] + H+ [peroxisome] + NADPH [peroxisome] | several | - | - | -
(reversible) (No3) | 2.26943e-06 prot_P20815 [extracellular] + pmet_HMR_1196_REV [peroxisome] -> 5-oxo-(6E)-12-epi-LTB4 [peroxisome] + H+ [peroxisome] + NADPH [peroxisome] | several | - | - | -
(reversible) (No4) | 2.26943e-06 prot_P33260 [extracellular] + pmet_HMR_1196_REV [peroxisome] -> 5-oxo-(6E)-12-epi-LTB4 [peroxisome] + H+ [peroxisome] + NADPH [peroxisome] | several | - | - | -
(reversible) (No5) | 2.89352e-06 prot_P05181 [extracellular] + pmet_HMR_1196_REV [peroxisome] -> 5-oxo-(6E)-12-epi-LTB4 [peroxisome] + H+ [peroxisome] + NADPH [peroxisome] | several | - | - | -
(reversible) (No6) | 2.26943e-06 prot_P51589 [extracellular] + pmet_HMR_1196_REV [peroxisome] -> 5-oxo-(6E)-12-epi-LTB4 [peroxisome] + H+ [peroxisome] + NADPH [peroxisome] | several | - | - | -
(reversible) (No7) | 6.94444e-05 prot_P11511 [extracellular] + pmet_HMR_1196_REV [peroxisome] -> 5-oxo-(6E)-12-epi-LTB4 [peroxisome] + H+ [peroxisome] + NADPH [peroxisome] | several | - | - | -
(reversible) (No8) | 2.26943e-06 prot_Q16678 [extracellular] + pmet_HMR_1196_REV [peroxisome] -> 5-oxo-(6E)-12-epi-LTB4 [peroxisome] + H+ [peroxisome] + NADPH [peroxisome] | several | - | - | -
(reversible) (No9) | 2.89352e-06 prot_P11712 [extracellular] + pmet_HMR_1196_REV [peroxisome] -> 5-oxo-(6E)-12-epi-LTB4 [peroxisome] + H+ [peroxisome] + NADPH [peroxisome] | several | - | - | -
(reversible) (No10) | 2.26943e-06 prot_P10632 [extracellular] + pmet_HMR_1196_REV [peroxisome] -> 5-oxo-(6E)-12-epi-LTB4 [peroxisome] + H+ [peroxisome] + NADPH [peroxisome] | several | - | - | -
(reversible) (No11) | 2.26943e-06 prot_P04798 [extracellular] + pmet_HMR_1196_REV [peroxisome] -> 5-oxo-(6E)-12-epi-LTB4 [peroxisome] + H+ [peroxisome] + NADPH [peroxisome] | several | - | - | -
(reversible) (No12) | 2.26943e-06 prot_P05177 [extracellular] + pmet_HMR_1196_REV [peroxisome] -> 5-oxo-(6E)-12-epi-LTB4 [peroxisome] + H+ [peroxisome] + NADPH [peroxisome] | several | - | - | -
(reversible) (No13) | 2.26943e-06 prot_P13584 [extracellular] + pmet_HMR_1196_REV [peroxisome] -> 5-oxo-(6E)-12-epi-LTB4 [peroxisome] + H+ [peroxisome] + NADPH [peroxisome] | several | - | - | -
(reversible) (No14) | 2.26943e-06 prot_Q7Z449 [extracellular] + pmet_HMR_1196_REV [peroxisome] -> 5-oxo-(6E)-12-epi-LTB4 [peroxisome] + H+ [peroxisome] + NADPH [peroxisome] | several | - | - | -
(reversible) (No15) | 2.89352e-06 prot_P08684 [extracellular] + pmet_HMR_1196_REV [peroxisome] -> 5-oxo-(6E)-12-epi-LTB4 [peroxisome] + H+ [peroxisome] + NADPH [peroxisome] | several | - | - | -
(reversible) (No16) | 2.26943e-06 prot_P24462 [extracellular] + pmet_HMR_1196_REV [peroxisome] -> 5-oxo-(6E)-12-epi-LTB4 [peroxisome] + H+ [peroxisome] + NADPH [peroxisome] | several | - | - | -
(reversible) (No17) | 2.89352e-06 prot_P33261 [extracellular] + pmet_HMR_1196_REV [peroxisome] -> 5-oxo-(6E)-12-epi-LTB4 [peroxisome] + H+ [peroxisome] + NADPH [peroxisome] | several | - | - | -
(reversible) (No18) | 2.26943e-06 prot_Q96SQ9 [extracellular] + pmet_HMR_1196_REV [peroxisome] -> 5-oxo-(6E)-12-epi-LTB4 [peroxisome] + H+ [peroxisome] + NADPH [peroxisome] | several | - | - | -
(reversible) (No19) | 2.89352e-06 prot_Q9HBI6 [extracellular] + pmet_HMR_1196_REV [peroxisome] -> 5-oxo-(6E)-12-epi-LTB4 [peroxisome] + H+ [peroxisome] + NADPH [peroxisome] | several | - | - | -
(reversible) (No20) | 2.26943e-06 prot_Q86W10 [extracellular] + pmet_HMR_1196_REV [peroxisome] -> 5-oxo-(6E)-12-epi-LTB4 [peroxisome] + H+ [peroxisome] + NADPH [peroxisome] | several | - | - | -
(reversible) (No21) | 2.26943e-06 prot_Q9HCS2 [extracellular] + pmet_HMR_1196_REV [peroxisome] -> 5-oxo-(6E)-12-epi-LTB4 [peroxisome] + H+ [peroxisome] + NADPH [peroxisome] | several | - | - | -
(reversible) (No22) | 2.26943e-06 prot_Q8N118 [extracellular] + pmet_HMR_1196_REV [peroxisome] -> 5-oxo-(6E)-12-epi-LTB4 [peroxisome] + H+ [peroxisome] + NADPH [peroxisome] | several | - | - | -
(reversible) (No23) | 2.26943e-06 prot_P98187 [extracellular] + pmet_HMR_1196_REV [peroxisome] -> 5-oxo-(6E)-12-epi-LTB4 [peroxisome] + H+ [peroxisome] + NADPH [peroxisome] | several | - | - | -
(reversible) (No24) | 2.89352e-06 prot_P20813 [extracellular] + pmet_HMR_1196_REV [peroxisome] -> 5-oxo-(6E)-12-epi-LTB4 [peroxisome] + H+ [peroxisome] + NADPH [peroxisome] | several | - | - | -
(reversible) (No25) | 2.26943e-06 prot_P24903 [extracellular] + pmet_HMR_1196_REV [peroxisome] -> 5-oxo-(6E)-12-epi-LTB4 [peroxisome] + H+ [peroxisome] + NADPH [peroxisome] | several | - | - | -
(reversible) (No26) | 2.26943e-06 prot_Q16696 [extracellular] + pmet_HMR_1196_REV [peroxisome] -> 5-oxo-(6E)-12-epi-LTB4 [peroxisome] + H+ [peroxisome] + NADPH [peroxisome] | several | - | - | -
(reversible) (No27) | 2.26943e-06 prot_P20853 [extracellular] + pmet_HMR_1196_REV [peroxisome] -> 5-oxo-(6E)-12-epi-LTB4 [peroxisome] + H+ [peroxisome] + NADPH [peroxisome] | several | - | - | -
(reversible) (No28) | 2.89352e-06 prot_P11509 [extracellular] + pmet_HMR_1196_REV [peroxisome] -> 5-oxo-(6E)-12-epi-LTB4 [peroxisome] + H+ [peroxisome] + NADPH [peroxisome] | several | - | - | -
(reversible) (No1) | 0.00957854 prot_O60488 [extracellular] + pmet_HMR_1200_REV [cytosol] -> 5-oxo-12(S)-hydroxy-eicosa-(8E,10E,14Z)-trienoyl-CoA [cytosol] + AMP [cytosol] + PPi [cytosol] | several | - | - | -
(reversible) (No2) | 0.00957854 prot_Q96GR2 [extracellular] + pmet_HMR_1200_REV [cytosol] -> 5-oxo-12(S)-hydroxy-eicosa-(8E,10E,14Z)-trienoyl-CoA [cytosol] + AMP [cytosol] + PPi [cytosol] | several | - | - | -
(reversible) (No3) | 0.00957854 prot_O95573 [extracellular] + pmet_HMR_1200_REV [cytosol] -> 5-oxo-12(S)-hydroxy-eicosa-(8E,10E,14Z)-trienoyl-CoA [cytosol] + AMP [cytosol] + PPi [cytosol] | several | - | - | -
(reversible) (No4) | 0.00957854 prot_Q5FVE4 [extracellular] + pmet_HMR_1200_REV [cytosol] -> 5-oxo-12(S)-hydroxy-eicosa-(8E,10E,14Z)-trienoyl-CoA [cytosol] + AMP [cytosol] + PPi [cytosol] | several | - | - | -
(reversible) (No5) | 0.00957854 prot_O14975 [extracellular] + pmet_HMR_1200_REV [cytosol] -> 5-oxo-12(S)-hydroxy-eicosa-(8E,10E,14Z)-trienoyl-CoA [cytosol] + AMP [cytosol] + PPi [cytosol] | several | - | - | -
(reversible) (No6) | 0.00957854 prot_P33121 [extracellular] + pmet_HMR_1200_REV [cytosol] -> 5-oxo-12(S)-hydroxy-eicosa-(8E,10E,14Z)-trienoyl-CoA [cytosol] + AMP [cytosol] + PPi [cytosol] | several | - | - | -
(reversible) (No7) | 0.00957854 prot_Q9UKU0 [extracellular] + pmet_HMR_1200_REV [cytosol] -> 5-oxo-12(S)-hydroxy-eicosa-(8E,10E,14Z)-trienoyl-CoA [cytosol] + AMP [cytosol] + PPi [cytosol] | several | - | - | -
(reversible) (No8) | 0.00957854 prot_Q9ULC5 [extracellular] + pmet_HMR_1200_REV [cytosol] -> 5-oxo-12(S)-hydroxy-eicosa-(8E,10E,14Z)-trienoyl-CoA [cytosol] + AMP [cytosol] + PPi [cytosol] | several | - | - | -
(reversible) (No1) | 0.00957854 prot_O60488 [extracellular] + pmet_HMR_1201_REV [mitochondria] -> 5-oxo-12(S)-hydroxy-eicosa-(8E,10E,14Z)-trienoyl-CoA [mitochondria] + AMP [mitochondria] + PPi [mitochondria] | several | - | - | -
(reversible) (No2) | 0.00957854 prot_Q96GR2 [extracellular] + pmet_HMR_1201_REV [mitochondria] -> 5-oxo-12(S)-hydroxy-eicosa-(8E,10E,14Z)-trienoyl-CoA [mitochondria] + AMP [mitochondria] + PPi [mitochondria] | several | - | - | -
(reversible) (No3) | 0.00957854 prot_O95573 [extracellular] + pmet_HMR_1201_REV [mitochondria] -> 5-oxo-12(S)-hydroxy-eicosa-(8E,10E,14Z)-trienoyl-CoA [mitochondria] + AMP [mitochondria] + PPi [mitochondria] | several | - | - | -
(reversible) (No4) | 0.00957854 prot_Q5FVE4 [extracellular] + pmet_HMR_1201_REV [mitochondria] -> 5-oxo-12(S)-hydroxy-eicosa-(8E,10E,14Z)-trienoyl-CoA [mitochondria] + AMP [mitochondria] + PPi [mitochondria] | several | - | - | -
(reversible) (No5) | 0.00957854 prot_O14975 [extracellular] + pmet_HMR_1201_REV [mitochondria] -> 5-oxo-12(S)-hydroxy-eicosa-(8E,10E,14Z)-trienoyl-CoA [mitochondria] + AMP [mitochondria] + PPi [mitochondria] | several | - | - | -
(reversible) (No6) | 0.00957854 prot_P33121 [extracellular] + pmet_HMR_1201_REV [mitochondria] -> 5-oxo-12(S)-hydroxy-eicosa-(8E,10E,14Z)-trienoyl-CoA [mitochondria] + AMP [mitochondria] + PPi [mitochondria] | several | - | - | -
(reversible) (No7) | 0.00957854 prot_Q9UKU0 [extracellular] + pmet_HMR_1201_REV [mitochondria] -> 5-oxo-12(S)-hydroxy-eicosa-(8E,10E,14Z)-trienoyl-CoA [mitochondria] + AMP [mitochondria] + PPi [mitochondria] | several | - | - | -
(reversible) (No8) | 0.00957854 prot_Q9ULC5 [extracellular] + pmet_HMR_1201_REV [mitochondria] -> 5-oxo-12(S)-hydroxy-eicosa-(8E,10E,14Z)-trienoyl-CoA [mitochondria] + AMP [mitochondria] + PPi [mitochondria] | several | - | - | -
(reversible) (No1) | 0.00957854 prot_O60488 [extracellular] + pmet_HMR_1202_REV [endoplasmic reticulum] -> 5-oxo-12(S)-hydroxy-eicosa-(8E,10E,14Z)-trienoyl-CoA [endoplasmic reticulum] + AMP [endoplasmic reticulum] + PPi [endoplasmic reticulum] | several | - | - | -
(reversible) (No2) | 0.00957854 prot_Q96GR2 [extracellular] + pmet_HMR_1202_REV [endoplasmic reticulum] -> 5-oxo-12(S)-hydroxy-eicosa-(8E,10E,14Z)-trienoyl-CoA [endoplasmic reticulum] + AMP [endoplasmic reticulum] + PPi [endoplasmic reticulum] | several | - | - | -
(reversible) (No3) | 0.00957854 prot_O95573 [extracellular] + pmet_HMR_1202_REV [endoplasmic reticulum] -> 5-oxo-12(S)-hydroxy-eicosa-(8E,10E,14Z)-trienoyl-CoA [endoplasmic reticulum] + AMP [endoplasmic reticulum] + PPi [endoplasmic reticulum] | several | - | - | -
(reversible) (No4) | 0.00957854 prot_Q5FVE4 [extracellular] + pmet_HMR_1202_REV [endoplasmic reticulum] -> 5-oxo-12(S)-hydroxy-eicosa-(8E,10E,14Z)-trienoyl-CoA [endoplasmic reticulum] + AMP [endoplasmic reticulum] + PPi [endoplasmic reticulum] | several | - | - | -
(reversible) (No5) | 0.00957854 prot_O14975 [extracellular] + pmet_HMR_1202_REV [endoplasmic reticulum] -> 5-oxo-12(S)-hydroxy-eicosa-(8E,10E,14Z)-trienoyl-CoA [endoplasmic reticulum] + AMP [endoplasmic reticulum] + PPi [endoplasmic reticulum] | several | - | - | -
(reversible) (No6) | 0.00957854 prot_P33121 [extracellular] + pmet_HMR_1202_REV [endoplasmic reticulum] -> 5-oxo-12(S)-hydroxy-eicosa-(8E,10E,14Z)-trienoyl-CoA [endoplasmic reticulum] + AMP [endoplasmic reticulum] + PPi [endoplasmic reticulum] | several | - | - | -
(reversible) (No7) | 0.00957854 prot_Q9UKU0 [extracellular] + pmet_HMR_1202_REV [endoplasmic reticulum] -> 5-oxo-12(S)-hydroxy-eicosa-(8E,10E,14Z)-trienoyl-CoA [endoplasmic reticulum] + AMP [endoplasmic reticulum] + PPi [endoplasmic reticulum] | several | - | - | -
(reversible) (No8) | 0.00957854 prot_Q9ULC5 [extracellular] + pmet_HMR_1202_REV [endoplasmic reticulum] -> 5-oxo-12(S)-hydroxy-eicosa-(8E,10E,14Z)-trienoyl-CoA [endoplasmic reticulum] + AMP [endoplasmic reticulum] + PPi [endoplasmic reticulum] | several | - | - | -
(reversible) (No1) | 0.00957854 prot_O60488 [extracellular] + pmet_HMR_1203_REV [peroxisome] -> 5-oxo-12(S)-hydroxy-eicosa-(8E,10E,14Z)-trienoyl-CoA [peroxisome] + AMP [peroxisome] + PPi [peroxisome] | several | - | - | -
(reversible) (No2) | 0.00957854 prot_Q96GR2 [extracellular] + pmet_HMR_1203_REV [peroxisome] -> 5-oxo-12(S)-hydroxy-eicosa-(8E,10E,14Z)-trienoyl-CoA [peroxisome] + AMP [peroxisome] + PPi [peroxisome] | several | - | - | -
(reversible) (No3) | 0.00957854 prot_O95573 [extracellular] + pmet_HMR_1203_REV [peroxisome] -> 5-oxo-12(S)-hydroxy-eicosa-(8E,10E,14Z)-trienoyl-CoA [peroxisome] + AMP [peroxisome] + PPi [peroxisome] | several | - | - | -
(reversible) (No4) | 0.00957854 prot_Q5FVE4 [extracellular] + pmet_HMR_1203_REV [peroxisome] -> 5-oxo-12(S)-hydroxy-eicosa-(8E,10E,14Z)-trienoyl-CoA [peroxisome] + AMP [peroxisome] + PPi [peroxisome] | several | - | - | -
(reversible) (No5) | 0.00957854 prot_O14975 [extracellular] + pmet_HMR_1203_REV [peroxisome] -> 5-oxo-12(S)-hydroxy-eicosa-(8E,10E,14Z)-trienoyl-CoA [peroxisome] + AMP [peroxisome] + PPi [peroxisome] | several | - | - | -
(reversible) (No6) | 0.00957854 prot_P33121 [extracellular] + pmet_HMR_1203_REV [peroxisome] -> 5-oxo-12(S)-hydroxy-eicosa-(8E,10E,14Z)-trienoyl-CoA [peroxisome] + AMP [peroxisome] + PPi [peroxisome] | several | - | - | -
(reversible) (No7) | 0.00957854 prot_Q9UKU0 [extracellular] + pmet_HMR_1203_REV [peroxisome] -> 5-oxo-12(S)-hydroxy-eicosa-(8E,10E,14Z)-trienoyl-CoA [peroxisome] + AMP [peroxisome] + PPi [peroxisome] | several | - | - | -
(reversible) (No8) | 0.00957854 prot_Q9ULC5 [extracellular] + pmet_HMR_1203_REV [peroxisome] -> 5-oxo-12(S)-hydroxy-eicosa-(8E,10E,14Z)-trienoyl-CoA [peroxisome] + AMP [peroxisome] + PPi [peroxisome] | several | - | - | -
(reversible) (No1) | 0.00957854 prot_O60488 [extracellular] + pmet_HMR_1248_REV [cytosol] -> 20-COOH-LTB4 [cytosol] + ATP [cytosol] + CoA [cytosol] | several | - | - | -
(reversible) (No2) | 0.00957854 prot_Q96GR2 [extracellular] + pmet_HMR_1248_REV [cytosol] -> 20-COOH-LTB4 [cytosol] + ATP [cytosol] + CoA [cytosol] | several | - | - | -
(reversible) (No3) | 0.00957854 prot_O95573 [extracellular] + pmet_HMR_1248_REV [cytosol] -> 20-COOH-LTB4 [cytosol] + ATP [cytosol] + CoA [cytosol] | several | - | - | -
(reversible) (No4) | 0.00957854 prot_Q5FVE4 [extracellular] + pmet_HMR_1248_REV [cytosol] -> 20-COOH-LTB4 [cytosol] + ATP [cytosol] + CoA [cytosol] | several | - | - | -
(reversible) (No5) | 0.00957854 prot_O14975 [extracellular] + pmet_HMR_1248_REV [cytosol] -> 20-COOH-LTB4 [cytosol] + ATP [cytosol] + CoA [cytosol] | several | - | - | -
(reversible) (No6) | 0.00957854 prot_P33121 [extracellular] + pmet_HMR_1248_REV [cytosol] -> 20-COOH-LTB4 [cytosol] + ATP [cytosol] + CoA [cytosol] | several | - | - | -
(reversible) (No7) | 0.00957854 prot_Q9UKU0 [extracellular] + pmet_HMR_1248_REV [cytosol] -> 20-COOH-LTB4 [cytosol] + ATP [cytosol] + CoA [cytosol] | several | - | - | -
(reversible) (No8) | 0.00957854 prot_Q9ULC5 [extracellular] + pmet_HMR_1248_REV [cytosol] -> 20-COOH-LTB4 [cytosol] + ATP [cytosol] + CoA [cytosol] | several | - | - | -
(reversible) (No1) | 0.00957854 prot_O60488 [extracellular] + pmet_HMR_1249_REV [mitochondria] -> 20-COOH-LTB4 [mitochondria] + ATP [mitochondria] + CoA [mitochondria] | several | - | - | -
(reversible) (No2) | 0.00957854 prot_Q96GR2 [extracellular] + pmet_HMR_1249_REV [mitochondria] -> 20-COOH-LTB4 [mitochondria] + ATP [mitochondria] + CoA [mitochondria] | several | - | - | -

Subsystem: Transport